One subsystem of AGORA2 Prevotella pleuritidis JCM 14110, a genome-scale metabolic model of Prevotella pleuritidis JCM 14110, version 2.01: 11 reactions and 11 genes.
Reactions are grouped by the subsystem they have in other AGORA2 strains.

1. 3,4-Dihydroxy-2-butanone-4-phosphate synthase, EC 4.1.99.12
   D-ribulose 5-phosphate(2-) => 3,4-dihydroxy-2-butanone 4-phosphate + Formate + H+  (cytoplasm)
   Genes: JCM14110_RS06470 and JCM14110_RS06470

2. riboflavin synthase, EC 2.5.1.9
   4-(1-D-Ribitylamino)-5-aminouracil + 3,4-dihydroxy-2-butanone 4-phosphate => 6,7-Dimethyl-8-(1-D-ribityl)lumazine + 2 H2O + phosphate  (cytoplasm)
   Genes: JCM14110_RS04275

3. riboflavin synthase, EC 2.5.1.9
   2 6,7-Dimethyl-8-(1-D-ribityl)lumazine => 4-(1-D-Ribitylamino)-5-aminouracil + Riboflavin  (cytoplasm)
   Genes: JCM14110_RS00805

4. Riboflavin Kinase, EC 2.7.1.26
   ATP + Riboflavin => ADP + FMN + H+  (cytoplasm)
   Genes: JCM14110_RS01545 and JCM14110_RS01545

5. FMN Adenylyltransferase, EC 2.7.7.2
   ATP + FMN + H+ => FAD + Diphosphate  (cytoplasm)
   Genes: JCM14110_RS01545 and JCM14110_RS01545

6. Ferroxidase, EC 1.16.3.1
   4 Fe2+ + 4 H+ + O2 => 4 Fe3+ + 2 H2O  (cytoplasm)
   Genes: JCM14110_RS07410

7. GTP cyclohydrolase II, EC 3.5.4.25
   GTP + 3 H2O => 2,5-Diamino-6-hydroxy-4-(5-phosphoribosylamino)-pyrimidine + Formate + 2 H+ + Diphosphate  (cytoplasm)
   Genes: JCM14110_RS06470

8. diaminohydroxyphosphoribosylaminopyrimidine deaminase, EC 3.5.4.26
   2,5-Diamino-6-hydroxy-4-(5-phosphoribosylamino)-pyrimidine + H2O + H+ => 5-Amino-6-(5-phosphoribosylamino)uracil + Ammonium  (cytoplasm)
   Genes: JCM14110_RS02065 and JCM14110_RS02065

9. 5-amino-6-(5-phosphoribosylamino)uracil reductase, EC 1.1.1.193
   5-Amino-6-(5-phosphoribosylamino)uracil + H+ + NADPH => 5-Amino-6-(5-phosphoribitylamino)uracil + NADP+  (cytoplasm)
   Genes: JCM14110_RS02065

10. GTP diphosphokinase, EC 2.7.6.5
   ATP + GTP => AMP + Guanosine 3-diphosphate 5-triphosphate + H+  (cytoplasm)
   Genes: JCM14110_RS00550 or JCM14110_RS05285

11. 5-Nucleotidase (dTMP), EC 3.1.3.35, 3.1.3.5, 3.1.3.89
   H2O + NMN => phosphate + N-Ribosylnicotinamide  (cytoplasm)
   Genes: JCM14110_RS00570 or JCM14110_RS06515 or JCM14110_RS06510

Subsystem: Vitamin B2 metabolism